Pathway: Metabolic pathways - Sphaerotilus microaerophilus (part 8 of 9)
KEGG pathway smio01100
Organism: Sphaerotilus microaerophilus (Prokaryotes > Bacteria > Betaproteobacteria > Sphaerotilus)
Genes are placed on KEGG's reference pathway by orthology. The organism may not use every step.

Further reactions
* meso-2,6-Diaminoheptanedioate <=> UDP-N-acetylmuramoyl-L-alanyl-gamma-D-glutamyl-meso-2,6-diaminopimelate. ATP + UDP-N-acetylmuramoyl-L-alanyl-D-glutamate + meso-2,6-Diaminoheptanedioate <=> ADP + Orthophosphate + UDP-N-acetylmuramoyl-L-alanyl-gamma-D-glutamyl-meso-2,6-diaminopimelate (R02788, EC 6.3.2.13). Catalysed by MurE/MurF fusion protein: murE (CATMQ487_11950).
* UDP-N-acetylmuramoyl-L-alanyl-gamma-D-glutamyl-meso-2,6-diaminopimelate <=> UDP-N-acetylmuramoyl-L-alanyl-D-glutamyl-6-carboxy-L-lysyl-D-alanyl-D-alanine. ATP + UDP-N-acetylmuramoyl-L-alanyl-gamma-D-glutamyl-meso-2,6-diaminopimelate + D-Alanyl-D-alanine <=> ADP + Orthophosphate + UDP-N-acetylmuramoyl-L-alanyl-D-glutamyl-6-carboxy-L-lysyl-D-alanyl-D-alanine (R04617, EC 6.3.2.10). Catalysed by MurE/MurF fusion protein: murE.
* UDP-N-acetylmuramoyl-L-alanyl-D-glutamyl-6-carboxy-L-lysyl-D-alanyl-D-alanine <=> Undecaprenyl-diphospho-N-acetylmuramoyl-L-alanyl-D-glutamyl-meso-2,6-diaminopimeloyl-D-alanyl-D-alanine. UDP-N-acetylmuramoyl-L-alanyl-D-glutamyl-6-carboxy-L-lysyl-D-alanyl-D-alanine + di-trans,poly-cis-Undecaprenyl phosphate <=> UMP + Undecaprenyl-diphospho-N-acetylmuramoyl-L-alanyl-D-glutamyl-meso-2,6-diaminopimeloyl-D-alanyl-D-alanine (R05630, EC 2.7.8.13). Catalysed by phospho-N-acetylmuramoyl-pentapeptide-transferase: mraY (CATMQ487_11960).
* Undecaprenyl-diphospho-N-acetylmuramoyl-L-alanyl-D-glutamyl-meso-2,6-diaminopimeloyl-D-alanyl-D-alanine <=> Undecaprenyl-diphospho-N-acetylmuramoyl-(N-acetylglucosamine)-L-alanyl-D-glutamyl-meso-2,6-diaminopimeloyl-D-alanyl-D-alanine. Undecaprenyl-diphospho-N-acetylmuramoyl-L-alanyl-D-glutamyl-meso-2,6-diaminopimeloyl-D-alanyl-D-alanine + UDP-N-acetyl-alpha-D-glucosamine <=> Undecaprenyl-diphospho-N-acetylmuramoyl-(N-acetylglucosamine)-L-alanyl-D-glutamyl-meso-2,6-diaminopimeloyl-D-alanyl-D-alanine + UDP (R05032, EC 2.4.1.227). Catalysed by UDP-N-acetylglucosamine--N-acetylmuramyl-(pentapeptide) pyrophosphoryl-undecaprenol N-acetylglucosamine transferase: murG (CATMQ487_11990).
* Sucrose <=> D-Glucose + D-Fructose. Sucrose + H2O <=> D-Fructose + D-Glucose (R00801, EC 3.2.1.10, 3.2.1.20, 3.2.1.26). Catalysed by oligo-1,6-glucosidase: CATMQ487_43470; alpha-glucosidase: CATMQ487_05510, aglA (CATMQ487_43490); beta-fructofuranosidase: CATMQ487_05580.
* Sucrose <=> D-Fructose. Sucrose + Amylose <=> D-Fructose + Amylose (R01823, EC 2.4.1.4). Catalysed by amylosucrase: CATMQ487_43540.
* Cellobiose <=> D-Glucose. Cellobiose + H2O <=> 2 D-Glucose (R00306, EC 3.2.1.21). Catalysed by beta-glucosidase: CATMQ487_35060.
* Cellulose <=> Cellodextrin. Cellulose + H2O <=> Cellulose + Cellodextrin (R11307, EC 3.2.1.4). Catalysed by endoglucanase: CATMQ487_03730, egl (CATMQ487_19090).
* Cellodextrin <=> Cellobiose. Cellodextrin + (n-2) H2O <=> (n-2) D-Glucose + Cellobiose (R02887, EC 3.2.1.21). Catalysed by beta-glucosidase: CATMQ487_35060.
* Cellodextrin <=> Cellobiose (R11308, EC 3.2.1.4). Catalysed by endoglucanase: CATMQ487_03730, egl.
* beta-D-Glucoside <=> D-Glucose. beta-D-Glucoside + H2O <=> D-Glucose + ROH (R03527, EC 3.2.1.21). Catalysed by beta-glucosidase: CATMQ487_35060.
* D-Glucuronolactone <=> D-Glucarate. D-Glucuronolactone + NAD+ + 2 H2O <=> D-Glucarate + NADH + H+ (R02957, EC 1.2.1.3). Catalysed by aldehyde dehydrogenase (NAD+): CATMQ487_43390.
* D-Glucarate <=> 5-Dehydro-4-deoxy-D-glucarate. D-Glucarate <=> 5-Dehydro-4-deoxy-D-glucarate + H2O (R02752, EC 4.2.1.40). Catalysed by glucarate dehydratase: CATMQ487_42460.
* 5-Dehydro-4-deoxy-D-glucarate <=> 2-Hydroxy-3-oxopropanoate. 5-Dehydro-4-deoxy-D-glucarate <=> Pyruvate + 2-Hydroxy-3-oxopropanoate (R02754, EC 4.1.2.20). Catalysed by 2-dehydro-3-deoxyglucarate aldolase: garL.
* D-Glucarate <=> 2-Dehydro-3-deoxy-D-glucarate. D-Glucarate <=> 2-Dehydro-3-deoxy-D-glucarate + H2O (R08056, EC 4.2.1.40). Catalysed by glucarate dehydratase: CATMQ487_42460.
* Indolepyruvate <=> Indole-3-acetaldehyde. Indolepyruvate <=> Indole-3-acetaldehyde + CO2 (R01974, EC 4.1.1.74). Catalysed by indolepyruvate decarboxylase: CATMQ487_03390.
* Indole-3-acetaldehyde <=> Indole-3-acetate. Indole-3-acetaldehyde + NAD+ + H2O <=> Indole-3-acetate + NADH + H+ (R02678, EC 1.2.1.3). Catalysed by aldehyde dehydrogenase (NAD+): CATMQ487_43390.
* (Indol-3-yl)acetamide <=> Indole-3-acetate. (Indol-3-yl)acetamide + H2O <=> Indole-3-acetate + Ammonia (R03096, EC 3.5.1.4). Catalysed by amidase: CATMQ487_32470, CATMQ487_40790.
* Benzoyl-CoA <=> Benzoate. ATP + Benzoate + CoA <=> AMP + Diphosphate + Benzoyl-CoA (R01422, EC 6.2.1.25). Catalysed by benzoate-CoA ligase: CATMQ487_11100.
* 4-Hydroxybenzoyl-CoA <=> 4-Hydroxybenzoate. 4-Hydroxybenzoyl-CoA + H2O <=> 4-Hydroxybenzoate + CoA (R01301, EC 3.1.2.23). Catalysed by 4-hydroxybenzoyl-CoA thioesterase: CATMQ487_11020.
* Phenylacetyl-CoA <=> Phenylacetic acid. Phenylacetyl-CoA + H2O <=> Phenylacetic acid + CoA (R09840, EC 3.1.2.-). Catalysed by acyl-CoA thioesterase: paaI (CATMQ487_22040).
* 3-Oxoadipyl-CoA <=> 3-Oxoadipate. Succinyl-CoA + 3-Oxoadipate <=> Succinate + 3-Oxoadipyl-CoA (R02990, EC 2.8.3.6). Catalysed by 3-oxoadipate CoA-transferase, alpha subunit: catI (CATMQ487_40040); 3-oxoadipate CoA-transferase, beta subunit: CATMQ487_40050.
* 3,4-Dihydroxyphenylacetaldehyde <=> 3,4-Dihydroxyphenylacetate. 3,4-Dihydroxyphenylacetaldehyde + NAD+ + H2O <=> 3,4-Dihydroxyphenylacetate + NADH + H+ (R03300, EC 1.2.1.39). Catalysed by phenylacetaldehyde dehydrogenase: CATMQ487_34330.
* L-Formylkynurenine <=> Formylanthranilate. L-Formylkynurenine + H2O <=> Formylanthranilate + L-Alanine (R03936, EC 3.7.1.3). Catalysed by kynureninase: kynU.
* Formylanthranilate <=> Anthranilate. Formylanthranilate + H2O <=> Formate + Anthranilate (R00988, EC 3.5.1.9). Catalysed by arylformamidase: kynB.
* Anthranilate <=> L-Kynurenine. L-Kynurenine + H2O <=> Anthranilate + L-Alanine (R00987, EC 3.7.1.3). Catalysed by kynureninase: kynU.
* 3-Hydroxyanthranilate <=> Cinnavalininate. 2 3-Hydroxyanthranilate + 4 Oxygen <=> Cinnavalininate + 2 Superoxide + 2 Hydrogen peroxide + 2 H+ (R02670, EC 1.11.1.21). Catalysed by catalase-peroxidase: katG.
* Nicotinate D-ribonucleotide <=> Nicotinate D-ribonucleoside. Nicotinate D-ribonucleotide + H2O <=> Nicotinate D-ribonucleoside + Orthophosphate (R03346, EC 3.1.3.5). Catalysed by 5'/3'-nucleotidase: surE.
* NAD+ <=> NADP+. ATP + NAD+ <=> ADP + NADP+ (R00104, EC 2.7.1.23). Catalysed by NAD+ kinase: nadK (CATMQ487_10930).
* NAD+ <=> Nicotinamide. NAD+ + Histone N6-acetyl-L-lysine + H2O <=> Nicotinamide + Histone-L-lysine + O-Acetyl-ADP-ribose + H+ (R10633, EC 2.3.1.286). Catalysed by NAD-dependent protein deacetylase/lipoamidase: cobB1 (CATMQ487_19820).
* NAD+ <=> Nicotinamide. NAD+ + Protein N6-acetyl-L-lysine + H2O <=> Nicotinamide + Protein lysine + O-Acetyl-ADP-ribose + H+ (R10634, EC 2.3.1.286). Catalysed by NAD-dependent protein deacetylase/lipoamidase: cobB1.
* NAD+ <=> NADP+. NADPH + NAD+ + H+ <=> NADP+ + NADH + H+ (R13176, EC 7.1.1.1). Catalysed by proton-translocating NAD(P)+ transhydrogenase subunit alpha: pntA (CATMQ487_07130); proton-translocating NAD(P)+ transhydrogenase subunit beta: pntB (CATMQ487_07140).
* dGDP <=> dGTP. dGTP + Pyruvate <=> dGDP + Phosphoenolpyruvate (R01858, EC 2.7.1.40). Catalysed by pyruvate kinase: pykA.
* dGDP <=> dGMP. ATP + dGMP <=> ADP + dGDP (R02090, EC 2.7.4.8). Catalysed by guanylate kinase: gmk.
* L-Alanine <=> Pyruvate. L-Alanine + NAD+ + H2O <=> Pyruvate + Ammonia + NADH + H+ (R00396, EC 1.4.1.1). Catalysed by alanine dehydrogenase: ald (CATMQ487_44730).
* L-Alanine <=> D-Alanine (R00401, EC 5.1.1.1). Catalysed by alanine racemase: dadX (CATMQ487_40720).
* 2,3-Dihydroxytoluene <=> 2-Hydroxy-6-keto-2,4-heptadienoate. 2,3-Dihydroxytoluene + Oxygen <=> 2-Hydroxy-6-keto-2,4-heptadienoate (R04089, EC 1.13.11.2). Catalysed by catechol 2,3-dioxygenase: CATMQ487_04140, CATMQ487_17540.
* Formylmethanofuran <=> Formate. Formylmethanofuran + H2O <=> Formate + Methanofuran (R08060, EC 1.2.7.12). Catalysed by formylmethanofuran dehydrogenase subunit A: fwdA; formylmethanofuran dehydrogenase subunit B: CATMQ487_35800; formylmethanofuran dehydrogenase subunit C: CATMQ487_35830.
* Formate <=> CO2. Formate + NAD+ <=> H+ + CO2 + NADH (R00519, EC 1.17.1.9). Catalysed by formate dehydrogenase major subunit: fdhA (CATMQ487_37630), fdsA (CATMQ487_37930); formate dehydrogenase iron-sulfur subunit: fdhB (CATMQ487_37640), fdsB (CATMQ487_37940); formate dehydrogenase subunit delta: CATMQ487_37920; formate dehydrogenase subunit gamma: fdhC (CATMQ487_37660), fdsG (CATMQ487_37950).
* 5,10-Methenyltetrahydromethanopterin <=> 5,10-Methylenetetrahydromethanopterin. 5,10-Methylenetetrahydromethanopterin + NADP+ <=> 5,10-Methenyltetrahydromethanopterin + NADPH (R08059, EC 1.5.1.-). Catalysed by methylene-tetrahydromethanopterin dehydrogenase: CATMQ487_35650.
* 4-Guanidinobutanamide <=> 4-Guanidinobutanoate. 4-Guanidinobutanamide + H2O <=> 4-Guanidinobutanoate + Ammonia (R03180, EC 3.5.1.4). Catalysed by amidase: CATMQ487_32470, CATMQ487_40790.
* 4-Guanidinobutanoate <=> 4-Aminobutanoate. 4-Guanidinobutanoate + H2O <=> 4-Aminobutanoate + Urea (R01990, EC 3.5.3.7). Catalysed by guanidinobutyrase: gbuA (CATMQ487_25540).
* 4-Guanidinobutanal <=> 4-Guanidinobutanoate. 4-Guanidinobutanal + NAD+ + H2O <=> 4-Guanidinobutanoate + NADH + H+ (R03177, EC 1.2.1.54). Catalysed by 4-guanidinobutyraldehyde dehydrogenase / NAD-dependent aldehyde dehydrogenase: CATMQ487_27590.
* D-Arginine <=> 5-Guanidino-2-oxopentanoate. D-Arginine + 2-Oxo acid <=> 5-Guanidino-2-oxopentanoate + D-Amino acid (R02924, EC 2.6.1.21). Catalysed by D-alanine transaminase: CATMQ487_03120.
* Indole <=> L-Tryptophan. L-Serine + Indole <=> L-Tryptophan + H2O (R00674, EC 4.2.1.20). Catalysed by tryptophan synthase alpha chain: trpA; tryptophan synthase beta chain: trpB_2; tryptophan synthase beta chain: trpB_1.
* 3-Dehydroshikimate <=> Shikimate. Shikimate + NAD+ <=> 3-Dehydroshikimate + NADH + H+ (R06847, EC 1.1.1.24). Catalysed by quinate/shikimate dehydrogenase (NAD+): aroE_1 (CATMQ487_25800).
* Pyridoxal phosphate <=> Pyridoxamine phosphate. Pyridoxamine phosphate + H2O + Oxygen <=> Pyridoxal phosphate + Ammonia + Hydrogen peroxide (R00277, EC 1.4.3.5). Catalysed by pyridoxamine 5'-phosphate oxidase: CATMQ487_04510, pdxH.
* D-Gluconic acid <=> D-Glucono-1,5-lactone. D-Glucono-1,5-lactone + H2O <=> D-Gluconic acid (R01519, EC 3.1.1.17). Catalysed by gluconolactonase: CATMQ487_35040.
* D-Gluconic acid <=> 6-Phospho-D-gluconate. ATP + D-Gluconic acid <=> ADP + 6-Phospho-D-gluconate (R01737, EC 2.7.1.12). Catalysed by gluconokinase: CATMQ487_48420.
* O-Phospho-L-serine <=> L-Cysteine. O-Phospho-L-serine + Hydrogen sulfide <=> L-Cysteine + Orthophosphate (R07274, EC 2.5.1.47). Catalysed by cysteine synthase: cysK.
* Androstenedione <=> Androsta-1,4-diene-3,17-dione. Androstenedione + Acceptor <=> Androsta-1,4-diene-3,17-dione + Reduced acceptor (R09884, EC 1.3.99.4). Catalysed by 3-oxosteroid 1-dehydrogenase: CATMQ487_31570.
* Androsta-1,4-diene-3,17-dione <=> 9alpha-Hydroxyandrosta-1,4-diene-3,17-dione. Androsta-1,4-diene-3,17-dione + 2 Reduced ferredoxin + 2 H+ + Oxygen <=> 9alpha-Hydroxyandrosta-1,4-diene-3,17-dione + 2 Oxidized ferredoxin + H2O (R09860, EC 1.14.15.30). Catalysed by 3-ketosteroid 9alpha-monooxygenase subunit A: CATMQ487_31940; 3-ketosteroid 9alpha-monooxygenase subunit B: CATMQ487_31540.
* 3-Hydroxy-9,10-secoandrosta-1,3,5(10)-triene-9,17-dione <=> 3,4-Dihydroxy-9,10-secoandrosta-1,3,5(10)-triene-9,17-dione. 3-Hydroxy-9,10-secoandrosta-1,3,5(10)-triene-9,17-dione + Reduced FMN + Oxygen <=> 3,4-Dihydroxy-9,10-secoandrosta-1,3,5(10)-triene-9,17-dione + FMN + H2O (R09819, EC 1.14.14.12). Catalysed by 3-hydroxy-9,10-secoandrosta-1,3,5(10)-triene-9,17-dione monooxygenase: CATMQ487_31580.
* 3,4-Dihydroxy-9,10-secoandrosta-1,3,5(10)-triene-9,17-dione <=> 3-Hydroxy-5,9,17-trioxo-4,5:9,10-disecoandrosta-1(10),2-dien-4-oate. 3,4-Dihydroxy-9,10-secoandrosta-1,3,5(10)-triene-9,17-dione + Oxygen <=> 3-Hydroxy-5,9,17-trioxo-4,5:9,10-disecoandrosta-1(10),2-dien-4-oate (R04597, EC 1.13.11.25). Catalysed by 3,4-dihydroxy-9,10-secoandrosta-1,3,5(10)-triene-9,17-dione 4,5-dioxygenase: hsaC (CATMQ487_32170).
* 3-Hydroxy-5,9,17-trioxo-4,5:9,10-disecoandrosta-1(10),2-dien-4-oate <=> 3-[(3aS,4S,7aS)-7a-Methyl-1,5-dioxo-octahydro-1H-inden-4-yl]propanoate. 3-Hydroxy-5,9,17-trioxo-4,5:9,10-disecoandrosta-1(10),2-dien-4-oate + H2O <=> 3-[(3aS,4S,7aS)-7a-Methyl-1,5-dioxo-octahydro-1H-inden-4-yl]propanoate + (2Z,4Z)-2-Hydroxyhexa-2,4-dienoate (R09883, EC 3.7.1.17). Catalysed by 4,5:9,10-diseco-3-hydroxy-5,9,17-trioxoandrosta-1(10),2-diene-4-oate hydrolase: mhpC (CATMQ487_29910).
* 3-[(3aS,4S,7aS)-7a-Methyl-1,5-dioxo-octahydro-1H-inden-4-yl]propanoate <=> 3-[(3aS,4S,7aS)-7a-Methyl-1,5-dioxo-octahydro-1H-inden-4-yl]propanoyl-CoA. ATP + 3-[(3aS,4S,7aS)-7a-Methyl-1,5-dioxo-octahydro-1H-inden-4-yl]propanoate + CoA <=> AMP + Diphosphate + 3-[(3aS,4S,7aS)-7a-Methyl-1,5-dioxo-octahydro-1H-inden-4-yl]propanoyl-CoA (R10769, EC 6.2.1.41). Catalysed by HIP---CoA ligase: fadD3 (CATMQ487_31530).
* Thymine <=> Thymidine. Thymidine + Orthophosphate <=> Thymine + 2-Deoxy-D-ribose 1-phosphate (R01570, EC 2.4.2.2, 2.4.2.4). Catalysed by thymidine phosphorylase: CATMQ487_04560, CATMQ487_09570; purine/pyrimidine-nucleoside phosphorylase: CATMQ487_43870.
* dTTP <=> dTMP. dTTP + H2O <=> dTMP + Diphosphate (R11323, EC 3.6.1.-). Catalysed by nucleoside triphosphate pyrophosphatase: CATMQ487_28950.
* Thymidine <=> dTMP. dTMP + H2O <=> Thymidine + Orthophosphate (R01569, EC 3.1.3.5). Catalysed by 5'/3'-nucleotidase: surE.
* Toluene <=> o-Cresol. Toluene + Oxygen + NADH + H+ <=> o-Cresol + NAD+ + H2O (R03560, EC 1.14.13.243). Catalysed by phenol/toluene 2-monooxygenase (NADH) P3/A3: mphN; phenol/toluene 2-monooxygenase (NADH) P1/A1: mphL; phenol/toluene 2-monooxygenase (NADH) P2/A2: CATMQ487_04200; phenol/toluene 2-monooxygenase (NADH) P4/A4: mphO; phenol/toluene 2-monooxygenase (NADH) P5/A5: mphP_1; phenol/toluene 2-monooxygenase (NADH) P0/A0: CATMQ487_04220.
* o-Cresol <=> 2,3-Dihydroxytoluene. o-Cresol + Oxygen + NADH + H+ <=> 2,3-Dihydroxytoluene + NAD+ + H2O (R03608, EC 1.14.13.243). Catalysed by phenol/toluene 2-monooxygenase (NADH) P3/A3: mphN; phenol/toluene 2-monooxygenase (NADH) P1/A1: mphL; phenol/toluene 2-monooxygenase (NADH) P2/A2: CATMQ487_04200; phenol/toluene 2-monooxygenase (NADH) P4/A4: mphO; phenol/toluene 2-monooxygenase (NADH) P5/A5: mphP_1; phenol/toluene 2-monooxygenase (NADH) P0/A0: CATMQ487_04220.
* Toluene <=> 4-Cresol. Toluene + NADH + H+ + Oxygen <=> 4-Cresol + NAD+ + H2O (R05666, EC 1.14.13.236). Catalysed by toluene monooxygenase system protein A: CATMQ487_04310; toluene monooxygenase system protein B: CATMQ487_04320; toluene monooxygenase system ferredoxin subunit: CATMQ487_04330; toluene monooxygenase system protein D: CATMQ487_04340; toluene monooxygenase system protein E: CATMQ487_04350; toluene monooxygenase electron transfer component: mphP_2.
* Pimeloyl-CoA <=> 6-Carboxyhex-2-enoyl-CoA. Pimeloyl-CoA + NAD+ <=> 6-Carboxyhex-2-enoyl-CoA + NADH + H+ (R05311, EC 1.3.1.62). Catalysed by pimeloyl-CoA dehydrogenase large subunit: CATMQ487_34450, CATMQ487_43730; pimeloyl-CoA dehydrogenase small subunit: CATMQ487_34440, CATMQ487_43740.
* 3-Hydroxypimeloyl-CoA <=> 3-Oxopimeloyl-CoA. 3-Hydroxypimeloyl-CoA + NAD+ <=> 3-Oxopimeloyl-CoA + NADH + H+ (R05305, EC 1.1.1.35). Catalysed by 3-hydroxyacyl-CoA dehydrogenase / enoyl-CoA hydratase / 3-hydroxybutyryl-CoA epimerase: CATMQ487_32360; 3-hydroxyacyl-CoA dehydrogenase: CATMQ487_08350, CATMQ487_16360, CATMQ487_24130, CATMQ487_34540.
* 3-Oxopimeloyl-CoA <=> Glutaryl-CoA. 3-Oxopimeloyl-CoA + CoA <=> Glutaryl-CoA + Acetyl-CoA (R05586, EC 2.3.1.16). Catalysed by acetyl-CoA acyltransferase: CATMQ487_08360, CATMQ487_24140, CATMQ487_32020, atoB.
* Biotin <=> Biotinyl-5'-AMP. ATP + Biotin <=> Diphosphate + Biotinyl-5'-AMP (R01074, EC 6.3.4.15). Catalysed by BirA family transcriptional regulator, biotin operon repressor / biotin---[acetyl-CoA-carboxylase] ligase: birA (CATMQ487_05310).
* Biotinyl-5'-AMP <=> Holo-[carboxylase]. Biotinyl-5'-AMP + Apo-[carboxylase] <=> AMP + Holo-[carboxylase] (R05145, EC 6.3.4.15). Catalysed by BirA family transcriptional regulator, biotin operon repressor / biotin---[acetyl-CoA-carboxylase] ligase: birA.
* Urea <=> HCO3-. Urea + 2 H2O <=> HCO3- + 2 Ammonia (R13420, EC 3.5.1.5). Catalysed by urease subunit alpha: ureC (CATMQ487_40610); urease subunit beta: ureB (CATMQ487_40600); urease subunit gamma: ureA (CATMQ487_40590).
* HCO3- <=> CO2. HCO3- + H+ <=> CO2 + H2O (R10092, EC 4.2.1.1). Catalysed by carbonic anhydrase: yadF (CATMQ487_03870); carbonic anhydrase: CATMQ487_03610, CATMQ487_11900.
* Starch <=> Dextrin. Starch <=> Dextrin + Maltose (R02112, EC 3.2.1.1). Catalysed by alpha-amylase: CATMQ487_05540.
* Maltodextrin <=> Maltose. Maltodextrin + H2O <=> Maltose (R11262, EC 3.2.1.1). Catalysed by alpha-amylase: CATMQ487_05540.
* Maltose <=> D-Glucose. Maltose + H2O <=> 2 D-Glucose (R00028, EC 3.2.1.20). Catalysed by alpha-glucosidase: CATMQ487_05510, aglA.
* Maltose <=> D-Glucose. Amylose + n D-Glucose <=> n Maltose (R05196, EC 2.4.1.25). Catalysed by 4-alpha-glucanotransferase: CATMQ487_05560, CATMQ487_24210.
* 4a-Hydroxytetrahydrobiopterin <=> Dihydrobiopterin. 4a-Hydroxytetrahydrobiopterin <=> Dihydrobiopterin + H2O (R04734, EC 4.2.1.96). Catalysed by 4a-hydroxytetrahydrobiopterin dehydratase: CATMQ487_36050.
* Tetrahydrobiopterin <=> 7,8-Dihydrobiopterin. Tetrahydrobiopterin + NADP+ <=> 7,8-Dihydrobiopterin + NADPH + H+ (R11765, EC 1.5.1.3). Catalysed by dihydrofolate reductase: CATMQ487_43300.
* L-Ornithine <=> L-Proline. L-Ornithine <=> L-Proline + Ammonia (R00671, EC 4.3.1.12). Catalysed by ornithine cyclodeaminase: ocd_1 (CATMQ487_32490), ocd_2 (CATMQ487_40770).
* O-Acetyl-L-serine <=> S-Sulfo-L-cysteine. O-Acetyl-L-serine + Thiosulfate <=> S-Sulfo-L-cysteine + Acetate (R03132, EC 2.5.1.144). Catalysed by S-sulfo-L-cysteine synthase (O-acetyl-L-serine-dependent): cysM (CATMQ487_47520).
* Naringenin <=> Naringenin 7-O-beta-D-glucoside. Naringenin 7-O-beta-D-glucoside + H2O <=> Naringenin + beta-D-Glucose (R13081, EC 3.2.1.21). Catalysed by beta-glucosidase: CATMQ487_35060.
* (S)-3-Sulfolactate <=> 3-Sulfopyruvate. (S)-3-Sulfolactate + NAD+ <=> 3-Sulfopyruvate + NADH + H+ (R05693, EC 1.1.1.310). Catalysed by (S)-sulfolactate dehydrogenase: CATMQ487_50170.
* (S)-4-Hydroxymandelonitrile <=> Dhurrin. Dhurrin + H2O <=> (S)-4-Hydroxymandelonitrile + beta-D-Glucose (R10035, EC 3.2.1.21). Catalysed by beta-glucosidase: CATMQ487_35060.
* Reduced FMN <=> Prenylated FMNH2. Dimethylallyl phosphate + Reduced FMN <=> Prenylated FMNH2 + Orthophosphate (R11225, EC 2.5.1.129). Catalysed by flavin prenyltransferase: ubiX.
* 2-Hydroxy-5-carboxymethylmuconate semialdehyde <=> 5-Carboxymethyl-2-hydroxymuconate. 2-Hydroxy-5-carboxymethylmuconate semialdehyde + NADP+ + H2O <=> 5-Carboxymethyl-2-hydroxymuconate + NADPH + H+ (R04419, EC 1.1.1.312). Catalysed by 2-hydroxy-4-carboxymuconate semialdehyde hemiacetal dehydrogenase: CATMQ487_08090.
* 2-Hydroxyhepta-2,4-dienedioate <=> 2,4-Dihydroxyhept-2-enedioate. 2-Hydroxyhepta-2,4-dienedioate + H2O <=> 2,4-Dihydroxyhept-2-enedioate (R06897, EC 4.2.1.-). Catalysed by 2-oxo-hept-3-ene-1,7-dioate hydratase: hpcG (CATMQ487_02910).
* 2-Oxohept-3-enedioate <=> 2,4-Dihydroxyhept-2-enedioate. 2-Oxohept-3-enedioate + H2O <=> 2,4-Dihydroxyhept-2-enedioate (R04132, EC 4.2.1.-). Catalysed by 2-oxo-hept-3-ene-1,7-dioate hydratase: hpcG.
* S-(Hydroxymethyl)glutathione <=> S-Formylglutathione. S-(Hydroxymethyl)glutathione + NAD+ <=> S-Formylglutathione + NADH + H+ (R06983, EC 1.1.1.284). Catalysed by S-(hydroxymethyl)glutathione dehydrogenase / alcohol dehydrogenase: adhC1.
* S-Formylglutathione <=> Formate. S-Formylglutathione + H2O <=> Formate + Glutathione (R00527, EC 3.1.2.12). Catalysed by S-formylglutathione hydrolase: CATMQ487_04720.
* 5,6,7,8-Tetrahydromethanopterin + Formaldehyde <=> 5,10-Methylenetetrahydromethanopterin. 5,6,7,8-Tetrahydromethanopterin + Formaldehyde <=> 5,10-Methylenetetrahydromethanopterin + H2O (R08058, EC 4.2.1.147). Catalysed by 5,6,7,8-tetrahydromethanopterin hydro-lyase: CATMQ487_35700, fae (CATMQ487_35840).
* Trimethylamine <=> Trimethylamine N-oxide. Trimethylamine + 2 Ferricytochrome c + H2O <=> Trimethylamine N-oxide + 2 Ferrocytochrome c + 2 H+ (R02560, EC 1.7.2.3). Catalysed by trimethylamine-N-oxide reductase (cytochrome c): CATMQ487_07710.
* D-Galacturonate <=> D-Galactaro-1,5-lactone. D-Galacturonate + NAD+ <=> D-Galactaro-1,5-lactone + NADH + H+ (R10841, EC 1.1.1.203). Catalysed by uronate dehydrogenase: udh (CATMQ487_35050).
* Methyl acetate <=> Acetate. Methyl acetate + H2O <=> Acetate + Methanol (R10705, EC 3.1.1.114). Catalysed by methyl acetate hydrolase: CATMQ487_20920.
* Molybdoenzyme molybdenum cofactor <=> Guanylyl molybdenum cofactor. Molybdoenzyme molybdenum cofactor + GTP <=> Guanylyl molybdenum cofactor + Diphosphate (R11581, EC 2.7.7.77). Catalysed by molybdenum cofactor guanylyltransferase: mobA (CATMQ487_37560).
* Molybdoenzyme molybdenum cofactor <=> Cytidylyl molybdenum cofactor. Molybdoenzyme molybdenum cofactor + CTP <=> Cytidylyl molybdenum cofactor + Diphosphate (R11582, EC 2.7.7.76). Catalysed by molybdenum cofactor cytidylyltransferase: CATMQ487_40170.
* 5-Oxoproline <=> L-Glutamate. ATP + 5-Oxoproline + 2 H2O <=> ADP + Orthophosphate + L-Glutamate (R00251, EC 3.5.2.9). Catalysed by 5-oxoprolinase (ATP-hydrolysing): CATMQ487_17260.
* Propanoate <=> Propanoyl-CoA. ATP + Propanoate + CoA <=> ADP + Orthophosphate + Propanoyl-CoA (R00920, EC 6.2.1.13). Catalysed by acetate---CoA ligase (ADP-forming): CATMQ487_34460.
* Propanoate <=> Propanoyl-CoA. ATP + Propanoate + CoA <=> AMP + Diphosphate + Propanoyl-CoA (R00925, EC 6.2.1.1, 6.2.1.17). Catalysed by acetyl-CoA synthetase: CATMQ487_08260, acsA, CATMQ487_22440; propionyl-CoA synthetase: prpE (CATMQ487_18080).
* Propanoate <=> Propanoyl-CoA. Acetyl-CoA + Propanoate <=> Acetate + Propanoyl-CoA (R00928, EC 2.8.3.1). Catalysed by propionate CoA-transferase: CATMQ487_06460, CATMQ487_47160, CATMQ487_47170.
* Propanoate <=> Propanoyl phosphate. ATP + Propanoate <=> ADP + Propanoyl phosphate (R01353, EC 2.7.2.1). Catalysed by acetate kinase: ackA_1, ackA_2.
* D-Tagatose 6-phosphate <=> D-Tagatose 1,6-bisphosphate. D-Tagatose 6-phosphate + ATP <=> D-Tagatose 1,6-bisphosphate + ADP (R03236, EC 2.7.1.11). Catalysed by ATP-dependent phosphofructokinase / diphosphate-dependent phosphofructokinase: pfp, pfkA.
* myo-Inositol 4-phosphate <=> myo-Inositol. myo-Inositol 4-phosphate + H2O <=> myo-Inositol + Orthophosphate (R01186, EC 3.1.3.25). Catalysed by myo-inositol-1(or 4)-monophosphatase: CATMQ487_41410.
* 4-Aminobutyraldehyde <=> 4-Aminobutanoate. 4-Aminobutyraldehyde + NADP+ + H2O <=> 4-Aminobutanoate + NADPH + H+ (R01986, EC 1.2.1.3). Catalysed by aldehyde dehydrogenase (NAD+): CATMQ487_43390.
* 4-Aminobutyraldehyde <=> 4-Aminobutanoate. 4-Aminobutyraldehyde + NAD+ + H2O <=> 4-Aminobutanoate + NADH + H+ (R02549, EC 1.2.1.3, 1.2.1.-). Catalysed by aldehyde dehydrogenase (NAD+): CATMQ487_43390; 4-guanidinobutyraldehyde dehydrogenase / NAD-dependent aldehyde dehydrogenase: CATMQ487_27590.
* Putrescine <=> 4-Aminobutyraldehyde. Putrescine + Pyruvate <=> 4-Aminobutyraldehyde + L-Alanine (R08714, EC 2.6.1.113). Catalysed by putrescine---pyruvate transaminase: CATMQ487_27650.
* 5-Hydroxy-N-formylkynurenine <=> 5-Hydroxykynurenine. 5-Hydroxy-N-formylkynurenine + H2O <=> 5-Hydroxykynurenine + Formate (R04911, EC 3.5.1.9). Catalysed by arylformamidase: kynB.
* 3,4-Dihydroxymandelaldehyde <=> 3,4-Dihydroxyphenylethyleneglycol. 3,4-Dihydroxyphenylethyleneglycol + NAD+ <=> 3,4-Dihydroxymandelaldehyde + NADH + H+ (R04880, EC 1.1.1.1). Catalysed by S-(hydroxymethyl)glutathione dehydrogenase / alcohol dehydrogenase: adhC1; alcohol dehydrogenase, propanol-preferring: CATMQ487_06250.
* L-Glutamate 5-semialdehyde <=> L-Glutamate. L-Glutamate 5-semialdehyde + NAD+ + H2O <=> L-Glutamate + NADH + H+ (R00245, EC 1.2.1.88). Catalysed by RHH-type transcriptional regulator, proline utilization regulon repressor / proline dehydrogenase / delta 1-pyrroline-5-carboxylate dehydrogenase: CATMQ487_29170.
* Parapyruvate <=> Pyruvate. Parapyruvate <=> 2 Pyruvate (R00008, EC 4.1.3.17). Catalysed by 4-hydroxy-4-methyl-2-oxoglutarate aldolase: CATMQ487_08040, CATMQ487_34360, CATMQ487_34370.
* Raffinose <=> Melibiose. Raffinose + H2O <=> Melibiose + D-Fructose (R02410, EC 3.2.1.26). Catalysed by beta-fructofuranosidase: CATMQ487_05580.
* Stachyose <=> D-Gal alpha 1->6D-Gal alpha 1->6D-Glucose. Stachyose + H2O <=> D-Gal alpha 1->6D-Gal alpha 1->6D-Glucose + D-Fructose (R03635, EC 3.2.1.26). Catalysed by beta-fructofuranosidase: CATMQ487_05580.
* sn-Glycerol 3-phosphate <=> Glycerone phosphate. sn-Glycerol 3-phosphate + NAD+ <=> Glycerone phosphate + NADH + H+ (R00842, EC 1.1.1.94). Catalysed by glycerol-3-phosphate dehydrogenase (NAD(P)+): gpsA (CATMQ487_49220).
* sn-Glycerol 3-phosphate <=> Glycerone phosphate. sn-Glycerol 3-phosphate + NADP+ <=> Glycerone phosphate + NADPH + H+ (R00844, EC 1.1.1.94). Catalysed by glycerol-3-phosphate dehydrogenase (NAD(P)+): gpsA.
* sn-Glycerol 3-phosphate <=> Glycerol. ATP + Glycerol <=> ADP + sn-Glycerol 3-phosphate (R00847, EC 2.7.1.30). Catalysed by glycerol kinase: glpK (CATMQ487_51640).
* sn-Glycerol 3-phosphate <=> Glycerone phosphate. sn-Glycerol 3-phosphate + FAD <=> Glycerone phosphate + FADH2 (R00848, EC 1.1.5.3). Catalysed by glycerol-3-phosphate dehydrogenase: glpA (CATMQ487_50440), glpD (CATMQ487_51660).
* sn-Glycerol 3-phosphate <=> 1-Acyl-sn-glycerol 3-phosphate. Acyl phosphate + sn-Glycerol 3-phosphate <=> 1-Acyl-sn-glycerol 3-phosphate + Orthophosphate (R12241, EC 2.3.1.275). Catalysed by acyl phosphate:glycerol-3-phosphate acyltransferase: plsY (CATMQ487_23310).
* 1,2-Diacyl-sn-glycerol <=> Phosphatidate. ATP + 1,2-Diacyl-sn-glycerol <=> ADP + Phosphatidate (R02240, EC 2.7.1.107). Catalysed by diacylglycerol kinase (ATP): CATMQ487_20530.
* CDP-diacylglycerol <=> Phosphatidylglycerophosphate. CDP-diacylglycerol + sn-Glycerol 3-phosphate <=> CMP + Phosphatidylglycerophosphate (R01801, EC 2.7.8.5). Catalysed by CDP-diacylglycerol---glycerol-3-phosphate 3-phosphatidyltransferase: pgsA (CATMQ487_30770).
* Phosphatidylglycerophosphate <=> Phosphatidylglycerol. Phosphatidylglycerophosphate + H2O <=> Phosphatidylglycerol + Orthophosphate (R02029, EC 3.1.3.27). Catalysed by phosphatidylglycerophosphatase A: CATMQ487_08510.
* Cardiolipin <=> Phosphatidylglycerol. 2 Phosphatidylglycerol <=> Cardiolipin + Glycerol (R07390, EC 2.7.8.-). Catalysed by cardiolipin synthase A/B: clsB (CATMQ487_51280).
* D-Glucose 6-phosphate <=> D-Glucose. ATP + D-Glucose <=> ADP + D-Glucose 6-phosphate (R00299, EC 2.7.1.2). Catalysed by glucokinase: glk.
* D-Glucose 6-phosphate <=> D-Fructose 6-phosphate (R00771, EC 5.3.1.9). Catalysed by glucose-6-phosphate isomerase: pgi.
* D-Ornithine <=> D-Arginine. D-Arginine + H2O <=> D-Ornithine + Urea (R02458, EC 3.5.3.10). Catalysed by guanidinobutyrase / D-arginase: speB (CATMQ487_27720).
* D-Ornithine <=> 5-Amino-2-oxopentanoic acid. D-Ornithine + 2-Oxo acid <=> 5-Amino-2-oxopentanoic acid + D-Amino acid (R02459, EC 2.6.1.21). Catalysed by D-alanine transaminase: CATMQ487_03120.
* Glutathione <=> Cys-Gly. Glutathione + H2O <=> Cys-Gly + L-Glutamate (R00494, EC 3.4.19.13). Catalysed by gamma-glutamyltranspeptidase / glutathione hydrolase: CATMQ487_35030.
* Cys-Gly <=> Glycine + L-Cysteine. Cys-Gly + H2O <=> L-Cysteine + Glycine (R00899, EC 3.4.11.1, 3.4.11.2). Catalysed by leucyl aminopeptidase: pepA (CATMQ487_34750); aminopeptidase N: pepN (CATMQ487_31080).
* Glutathione <=> (5-L-Glutamyl)-L-amino acid. Glutathione + L-Amino acid <=> Cys-Gly + (5-L-Glutamyl)-L-amino acid (R01262, EC 2.3.2.2). Catalysed by gamma-glutamyltranspeptidase / glutathione hydrolase: CATMQ487_35030.
* Glutathione <=> R-S-Glutathione. RX + Glutathione <=> Halide + R-S-Glutathione (R03522, EC 2.5.1.18). Catalysed by glutathione S-transferase: CATMQ487_04020, CATMQ487_05060, attY (CATMQ487_07790), CATMQ487_09150, CATMQ487_34570, CATMQ487_46560.
* R-S-Glutathione <=> R-S-Cysteinylglycine. R-S-Glutathione + H2O <=> R-S-Cysteinylglycine + L-Glutamate (R03916, EC 2.3.2.2). Catalysed by gamma-glutamyltranspeptidase / glutathione hydrolase: CATMQ487_35030.
* R-S-Cysteinylglycine <=> S-Substituted L-cysteine. R-S-Cysteinylglycine + H2O <=> S-Substituted L-cysteine + Glycine (R04951, EC 3.4.11.1, 3.4.11.2). Catalysed by leucyl aminopeptidase: pepA; aminopeptidase N: pepN.
* Glutathione disulfide <=> Glutathione. Hydrogen peroxide + 2 Glutathione <=> Glutathione disulfide + 2 H2O (R00274, EC 1.11.1.9). Catalysed by glutathione peroxidase: CATMQ487_38760.
